SRR9219925.asm1 (Gibbons-Lab/2021_microbiome_course_data): Coenzymes and prosthetic groups
Organism: an organism or community that the file does not name
5 reactions and 5 genes.
The model file names no subsystems; reactions are grouped by the subsystem or pathway that their identifiers have in BiGG, VMH, KEGG or MetaCyc, so a group may be only a fragment of its pathway.

- 5-amino-1-(5-phospho-D-ribosyl)imidazole + H2O → 4-Amino-5-hydroxymethyl-2-methylpyrimidine + Glycolaldehyde + 0.5 O2 + Phosphate in the cytosol. 4 amino 5 hydroxymethyl 2 methylpyrimidine synthetase, encoded by k141_612_1 or k141_854_3.
- Dethiobiotin + 2 Sulfur → Biotin + Hydrogen sulfide in the cytosol. Biotin synthase (EC 2.8.1.6), encoded by k141_347_3.
- 2 S-Adenosyl-L-methionine + Uroporphyrinogen III → 2 S-Adenosyl-L-homocysteine + 2 H+ + Dihydrosirohydrochlorin in the cytosol. Uroporphyrinogen methyltransferase (EC 2.1.1.107), encoded by k141_690_54.
- NAD+ + Dihydrosirohydrochlorin → H+ + NADH + Sirohydrochlorin in the cytosol. Sirohydrochlorin dehydrogenase  NAD (EC 1.3.1.76), encoded by k141_690_56.
- Fe2+ + Sirohydrochlorin → 2 H+ + Siroheme in the cytosol. Sirohydrochlorin ferrochetalase (EC 4.99.1.4), no gene assigned.